De Novo Triacylglycerol Biosynthesis TG(18:1(11Z)/22:2(13Z,16Z)/18:4(6Z,9Z,12Z,15Z)) (SMP0021988, PW022863)

Organism: Homo sapiens
Category: Metabolite Pathway / Metabolic

Description:
A triglyceride (TG, triacylglycerol, TAG, or triacylglyceride) is an ester derived from glycerol and three fatty acids. Triglycerides are the main constituents of body fat in humans and other animals, as well as vegetable fat. They are also present in the blood to enable the bidirectional transference of adipose fat and blood glucose from the liver, and are a major component of human skin oils. (Wikipedia) De novo biosynthesis of triglycerides is also known as the phosphatidic acid pathway, and it is mainly associated with the liver and adipose tissue. All membrane-localized enzymes are coloured dark green in the image. First, dihydroxyacetone phosphate (or glycerone phosphate) from glycolysis is used by the cytosolic enzyme glycerol-3-phosphate dehydrogenase [NAD(+)] to synthesize sn-glycerol 3-phosphate. Second, the mitochondrial outer membrane enzyme glycerol-3-phosphate acyltransferase esterifies an acyl-group to the sn-1 position of sn-glycerol 3-phosphate to form 1-acyl-sn-glycerol 3-phosphate (lysophosphatidic acid or LPA). The next three steps are localized to the endoplasmic reticulum membrane. The enzyme 1-acyl-sn-glycerol-3-phosphate acyltransferase converts LPA into phosphatidic acid (1,2-diacyl-sn-glycerol 3-phosphate) by esterifying an acyl-group to the sn-2 position of the glycerol backbone. Next, magnesium-dependent phosphatidate phosphatase catalyzes the conversion of phosphatidic acid into diacylglycerol. Last, the enzyme diacylglycerol O-acyltransferase synthesizes triacylglycerol from diacylglycerol and a fatty acyl-CoA.

Proteins:
Glycerol-3-phosphate acyltransferase 1, mitochondrial (GPAM, Q9HCL2); Glycerol-3-phosphate dehydrogenase [NAD(+)], cytoplasmic (GPD1, P21695); 1-acyl-sn-glycerol-3-phosphate acyltransferase alpha (AGPAT1, Q99943); Diacylglycerol O-acyltransferase 1 (DGAT1, O75907); Phosphatidate phosphatase LPIN1 (LPIN1, Q14693)

Metabolites:
Coenzyme A; DG(18:1(11Z)/22:2(13Z,16Z)/0:0); Dihydroxyacetone phosphate; Docosadienoyl-CoA; Glycerol 3-phosphate; Hydrogen Ion; LPA(18:1(11Z)/0:0); NAD; NADH; PA(18:1(11Z)/22:2(13Z,16Z)); Phosphate; Stearidonoyl-CoA; TG(18:1(11Z)/22:2(13Z,16Z)/18:4(6Z,9Z,12Z,15Z)); Water; cis-Vaccenoyl-CoA

Steps:
1. NADH + Dihydroxyacetone phosphate + Hydrogen Ion => NAD + Glycerol 3-phosphate; enzyme: Glycerol-3-phosphate dehydrogenase [NAD(+)], cytoplasmic (GPD1)
2. Glycerol 3-phosphate + cis-Vaccenoyl-CoA => Coenzyme A + LPA(18:1(11Z)/0:0); enzyme: Glycerol-3-phosphate acyltransferase 1, mitochondrial (GPAM)
3. Docosadienoyl-CoA + LPA(18:1(11Z)/0:0) => Coenzyme A + PA(18:1(11Z)/22:2(13Z,16Z)); enzyme: 1-acyl-sn-glycerol-3-phosphate acyltransferase alpha (AGPAT1)
4. PA(18:1(11Z)/22:2(13Z,16Z)) + Water => DG(18:1(11Z)/22:2(13Z,16Z)/0:0) + Phosphate; enzyme: Phosphatidate phosphatase LPIN1 (LPIN1)
5. DG(18:1(11Z)/22:2(13Z,16Z)/0:0) + Stearidonoyl-CoA => Coenzyme A + TG(18:1(11Z)/22:2(13Z,16Z)/18:4(6Z,9Z,12Z,15Z)); enzyme: Diacylglycerol O-acyltransferase 1 (DGAT1)

Linked pathways:
Glycolysis via Dihydroxyacetone phosphate

References:
PMID 18238778, PMID 21873652, PMID 16214399, PMID 8944226, PMID 24549054, PMID 7772607, PMID 14702039, PMID 17974005